Organism: Homo sapiens

Associated metabolites:
TG(20:5(5Z,8Z,11Z,14Z,17Z)/18:4(6Z,9Z,12Z,15Z)/22:5(7Z,10Z,13Z,16Z,19Z)) (PMID 22342675); TG(20:5(5Z,8Z,11Z,14Z,17Z)/18:4(6Z,9Z,12Z,15Z)/22:6(4Z,7Z,10Z,13Z,16Z,19Z)) (PMID 22342675); TG(20:5(5Z,8Z,11Z,14Z,17Z)/18:4(6Z,9Z,12Z,15Z)/O-18:0) (PMID 22342675); TG(20:5(5Z,8Z,11Z,14Z,17Z)/20:4(8Z,11Z,14Z,17Z)/20:5(5Z,8Z,11Z,14Z,17Z)) (PMID 22342675); TG(20:5(5Z,8Z,11Z,14Z,17Z)/20:4(8Z,11Z,14Z,17Z)/22:5(7Z,10Z,13Z,16Z,19Z)) (PMID 22342675); TG(20:5(5Z,8Z,11Z,14Z,17Z)/20:4(8Z,11Z,14Z,17Z)/22:6(4Z,7Z,10Z,13Z,16Z,19Z)) (PMID 22342675); TG(20:5(5Z,8Z,11Z,14Z,17Z)/20:4(8Z,11Z,14Z,17Z)/O-18:0) (PMID 22342675); TG(20:5(5Z,8Z,11Z,14Z,17Z)/20:5(5Z,8Z,11Z,14Z,17Z)/20:5(5Z,8Z,11Z,14Z,17Z)) (PMID 22342675); TG(20:5(5Z,8Z,11Z,14Z,17Z)/20:5(5Z,8Z,11Z,14Z,17Z)/22:5(7Z,10Z,13Z,16Z,19Z)) (PMID 22342675); TG(20:5(5Z,8Z,11Z,14Z,17Z)/20:5(5Z,8Z,11Z,14Z,17Z)/22:6(4Z,7Z,10Z,13Z,16Z,19Z)) (PMID 22342675); TG(20:5(5Z,8Z,11Z,14Z,17Z)/20:5(5Z,8Z,11Z,14Z,17Z)/O-18:0) (PMID 22342675); TG(20:5(5Z,8Z,11Z,14Z,17Z)/22:5(7Z,10Z,13Z,16Z,19Z)/20:5(5Z,8Z,11Z,14Z,17Z)) (PMID 22342675); TG(20:5(5Z,8Z,11Z,14Z,17Z)/22:5(7Z,10Z,13Z,16Z,19Z)/22:5(7Z,10Z,13Z,16Z,19Z)) (PMID 22342675); TG(20:5(5Z,8Z,11Z,14Z,17Z)/22:5(7Z,10Z,13Z,16Z,19Z)/22:6(4Z,7Z,10Z,13Z,16Z,19Z)) (PMID 22342675); TG(20:5(5Z,8Z,11Z,14Z,17Z)/22:5(7Z,10Z,13Z,16Z,19Z)/O-18:0) (PMID 22342675); TG(20:5(5Z,8Z,11Z,14Z,17Z)/22:6(4Z,7Z,10Z,13Z,16Z,19Z)/20:5(5Z,8Z,11Z,14Z,17Z)) (PMID 22342675); TG(20:5(5Z,8Z,11Z,14Z,17Z)/22:6(4Z,7Z,10Z,13Z,16Z,19Z)/22:5(7Z,10Z,13Z,16Z,19Z)) (PMID 22342675); TG(20:5(5Z,8Z,11Z,14Z,17Z)/22:6(4Z,7Z,10Z,13Z,16Z,19Z)/22:6(4Z,7Z,10Z,13Z,16Z,19Z)) (PMID 22342675); TG(20:5(5Z,8Z,11Z,14Z,17Z)/22:6(4Z,7Z,10Z,13Z,16Z,19Z)/O-18:0) (PMID 22342675); TG(20:5(5Z,8Z,11Z,14Z,17Z)/O-18:0/20:5(5Z,8Z,11Z,14Z,17Z)) (PMID 22342675); TG(20:5(5Z,8Z,11Z,14Z,17Z)/O-18:0/22:5(7Z,10Z,13Z,16Z,19Z)) (PMID 22342675); TG(20:5(5Z,8Z,11Z,14Z,17Z)/O-18:0/22:6(4Z,7Z,10Z,13Z,16Z,19Z)) (PMID 22342675); TG(22:5(7Z,10Z,13Z,16Z,19Z)/14:0/22:5(7Z,10Z,13Z,16Z,19Z)) (PMID 22342675); TG(22:5(7Z,10Z,13Z,16Z,19Z)/14:0/22:6(4Z,7Z,10Z,13Z,16Z,19Z)) (PMID 22342675); TG(22:5(7Z,10Z,13Z,16Z,19Z)/14:0/O-18:0) (PMID 22342675); TG(22:5(7Z,10Z,13Z,16Z,19Z)/15:0/22:5(7Z,10Z,13Z,16Z,19Z)) (PMID 22342675); TG(22:5(7Z,10Z,13Z,16Z,19Z)/15:0/22:6(4Z,7Z,10Z,13Z,16Z,19Z)) (PMID 22342675); TG(22:5(7Z,10Z,13Z,16Z,19Z)/15:0/O-18:0) (PMID 22342675); TG(22:5(7Z,10Z,13Z,16Z,19Z)/16:0/O-18:0) (PMID 22342675); TG(22:5(7Z,10Z,13Z,16Z,19Z)/18:0/22:5(7Z,10Z,13Z,16Z,19Z)) (PMID 22342675); TG(22:5(7Z,10Z,13Z,16Z,19Z)/18:0/22:6(4Z,7Z,10Z,13Z,16Z,19Z)) (PMID 22342675); TG(22:5(7Z,10Z,13Z,16Z,19Z)/18:0/O-18:0) (PMID 22342675); TG(22:5(7Z,10Z,13Z,16Z,19Z)/20:0/22:5(7Z,10Z,13Z,16Z,19Z)) (PMID 22342675); TG(22:5(7Z,10Z,13Z,16Z,19Z)/20:0/22:6(4Z,7Z,10Z,13Z,16Z,19Z)) (PMID 22342675); TG(22:5(7Z,10Z,13Z,16Z,19Z)/20:0/O-18:0) (PMID 22342675); TG(22:5(7Z,10Z,13Z,16Z,19Z)/22:0/22:5(7Z,10Z,13Z,16Z,19Z)) (PMID 22342675); TG(22:5(7Z,10Z,13Z,16Z,19Z)/22:0/22:6(4Z,7Z,10Z,13Z,16Z,19Z)) (PMID 22342675); TG(22:5(7Z,10Z,13Z,16Z,19Z)/22:0/O-18:0) (PMID 22342675); TG(22:5(7Z,10Z,13Z,16Z,19Z)/24:0/22:5(7Z,10Z,13Z,16Z,19Z)) (PMID 22342675); TG(22:5(7Z,10Z,13Z,16Z,19Z)/24:0/22:6(4Z,7Z,10Z,13Z,16Z,19Z)) (PMID 22342675); TG(22:5(7Z,10Z,13Z,16Z,19Z)/24:0/O-18:0) (PMID 22342675); TG(22:5(7Z,10Z,13Z,16Z,19Z)/14:1(9Z)/22:5(7Z,10Z,13Z,16Z,19Z)) (PMID 22342675); TG(22:5(7Z,10Z,13Z,16Z,19Z)/14:1(9Z)/22:6(4Z,7Z,10Z,13Z,16Z,19Z)) (PMID 22342675); TG(22:5(7Z,10Z,13Z,16Z,19Z)/14:1(9Z)/O-18:0) (PMID 22342675); TG(22:5(7Z,10Z,13Z,16Z,19Z)/16:1(9Z)/22:5(7Z,10Z,13Z,16Z,19Z)) (PMID 22342675); TG(22:5(7Z,10Z,13Z,16Z,19Z)/16:1(9Z)/22:6(4Z,7Z,10Z,13Z,16Z,19Z)) (PMID 22342675); TG(22:5(7Z,10Z,13Z,16Z,19Z)/16:1(9Z)/O-18:0) (PMID 22342675); TG(22:5(7Z,10Z,13Z,16Z,19Z)/18:1(11Z)/22:5(7Z,10Z,13Z,16Z,19Z)) (PMID 22342675); TG(22:5(7Z,10Z,13Z,16Z,19Z)/18:1(11Z)/22:6(4Z,7Z,10Z,13Z,16Z,19Z)) (PMID 22342675); TG(22:5(7Z,10Z,13Z,16Z,19Z)/18:1(11Z)/O-18:0) (PMID 22342675); TG(22:5(7Z,10Z,13Z,16Z,19Z)/18:1(9Z)/O-18:0) (PMID 22342675); TG(22:5(7Z,10Z,13Z,16Z,19Z)/20:1(11Z)/22:5(7Z,10Z,13Z,16Z,19Z)) (PMID 22342675); TG(22:5(7Z,10Z,13Z,16Z,19Z)/20:1(11Z)/22:6(4Z,7Z,10Z,13Z,16Z,19Z)) (PMID 22342675); TG(22:5(7Z,10Z,13Z,16Z,19Z)/20:1(11Z)/O-18:0) (PMID 22342675); TG(22:5(7Z,10Z,13Z,16Z,19Z)/20:3(5Z,8Z,11Z)/22:5(7Z,10Z,13Z,16Z,19Z)) (PMID 22342675); TG(22:5(7Z,10Z,13Z,16Z,19Z)/20:3(5Z,8Z,11Z)/22:6(4Z,7Z,10Z,13Z,16Z,19Z)) (PMID 22342675); TG(22:5(7Z,10Z,13Z,16Z,19Z)/20:3(5Z,8Z,11Z)/O-18:0) (PMID 22342675); TG(22:5(7Z,10Z,13Z,16Z,19Z)/22:1(13Z)/22:5(7Z,10Z,13Z,16Z,19Z)) (PMID 22342675); TG(22:5(7Z,10Z,13Z,16Z,19Z)/22:1(13Z)/22:6(4Z,7Z,10Z,13Z,16Z,19Z)) (PMID 22342675); TG(22:5(7Z,10Z,13Z,16Z,19Z)/22:1(13Z)/O-18:0) (PMID 22342675); TG(22:5(7Z,10Z,13Z,16Z,19Z)/24:1(15Z)/22:5(7Z,10Z,13Z,16Z,19Z)) (PMID 22342675); TG(22:5(7Z,10Z,13Z,16Z,19Z)/24:1(15Z)/22:6(4Z,7Z,10Z,13Z,16Z,19Z)) (PMID 22342675); TG(22:5(7Z,10Z,13Z,16Z,19Z)/24:1(15Z)/O-18:0) (PMID 22342675); TG(22:5(7Z,10Z,13Z,16Z,19Z)/18:2(9Z,12Z)/O-18:0) (PMID 22342675); TG(22:5(7Z,10Z,13Z,16Z,19Z)/18:3(6Z,9Z,12Z)/22:5(7Z,10Z,13Z,16Z,19Z)) (PMID 22342675); TG(22:5(7Z,10Z,13Z,16Z,19Z)/18:3(6Z,9Z,12Z)/22:6(4Z,7Z,10Z,13Z,16Z,19Z)) (PMID 22342675); TG(22:5(7Z,10Z,13Z,16Z,19Z)/18:3(6Z,9Z,12Z)/O-18:0) (PMID 22342675); TG(22:5(7Z,10Z,13Z,16Z,19Z)/20:2n6/22:5(7Z,10Z,13Z,16Z,19Z)) (PMID 22342675); TG(22:5(7Z,10Z,13Z,16Z,19Z)/20:2n6/22:6(4Z,7Z,10Z,13Z,16Z,19Z)) (PMID 22342675); TG(22:5(7Z,10Z,13Z,16Z,19Z)/20:2n6/O-18:0) (PMID 22342675); TG(22:5(7Z,10Z,13Z,16Z,19Z)/20:3n6/22:5(7Z,10Z,13Z,16Z,19Z)) (PMID 22342675); TG(22:5(7Z,10Z,13Z,16Z,19Z)/20:3n6/22:6(4Z,7Z,10Z,13Z,16Z,19Z)) (PMID 22342675); TG(22:5(7Z,10Z,13Z,16Z,19Z)/20:3n6/O-18:0) (PMID 22342675); TG(22:5(7Z,10Z,13Z,16Z,19Z)/20:4(5Z,8Z,11Z,14Z)/O-18:0) (PMID 22342675); TG(22:5(7Z,10Z,13Z,16Z,19Z)/22:2(13Z,16Z)/22:5(7Z,10Z,13Z,16Z,19Z)) (PMID 22342675); TG(22:5(7Z,10Z,13Z,16Z,19Z)/22:2(13Z,16Z)/22:6(4Z,7Z,10Z,13Z,16Z,19Z)) (PMID 22342675); TG(22:5(7Z,10Z,13Z,16Z,19Z)/22:2(13Z,16Z)/O-18:0) (PMID 22342675); TG(22:5(7Z,10Z,13Z,16Z,19Z)/22:4(7Z,10Z,13Z,16Z)/22:5(7Z,10Z,13Z,16Z,19Z)) (PMID 22342675); TG(22:5(7Z,10Z,13Z,16Z,19Z)/22:4(7Z,10Z,13Z,16Z)/22:6(4Z,7Z,10Z,13Z,16Z,19Z)) (PMID 22342675); TG(22:5(7Z,10Z,13Z,16Z,19Z)/22:4(7Z,10Z,13Z,16Z)/O-18:0) (PMID 22342675); TG(22:5(7Z,10Z,13Z,16Z,19Z)/22:5(4Z,7Z,10Z,13Z,16Z)/22:5(7Z,10Z,13Z,16Z,19Z)) (PMID 22342675); TG(22:5(7Z,10Z,13Z,16Z,19Z)/22:5(4Z,7Z,10Z,13Z,16Z)/22:6(4Z,7Z,10Z,13Z,16Z,19Z)) (PMID 22342675); TG(22:5(7Z,10Z,13Z,16Z,19Z)/22:5(4Z,7Z,10Z,13Z,16Z)/O-18:0) (PMID 22342675); TG(22:5(7Z,10Z,13Z,16Z,19Z)/18:3(9Z,12Z,15Z)/O-18:0) (PMID 22342675); TG(22:5(7Z,10Z,13Z,16Z,19Z)/18:4(6Z,9Z,12Z,15Z)/22:5(7Z,10Z,13Z,16Z,19Z)) (PMID 22342675); TG(22:5(7Z,10Z,13Z,16Z,19Z)/18:4(6Z,9Z,12Z,15Z)/22:6(4Z,7Z,10Z,13Z,16Z,19Z)) (PMID 22342675); TG(22:5(7Z,10Z,13Z,16Z,19Z)/18:4(6Z,9Z,12Z,15Z)/O-18:0) (PMID 22342675); TG(22:5(7Z,10Z,13Z,16Z,19Z)/20:4(8Z,11Z,14Z,17Z)/22:5(7Z,10Z,13Z,16Z,19Z)) (PMID 22342675); TG(22:5(7Z,10Z,13Z,16Z,19Z)/20:4(8Z,11Z,14Z,17Z)/22:6(4Z,7Z,10Z,13Z,16Z,19Z)) (PMID 22342675); TG(22:5(7Z,10Z,13Z,16Z,19Z)/20:4(8Z,11Z,14Z,17Z)/O-18:0) (PMID 22342675); TG(22:5(7Z,10Z,13Z,16Z,19Z)/20:5(5Z,8Z,11Z,14Z,17Z)/O-18:0) (PMID 22342675); TG(22:5(7Z,10Z,13Z,16Z,19Z)/22:5(7Z,10Z,13Z,16Z,19Z)/22:5(7Z,10Z,13Z,16Z,19Z)) (PMID 22342675); TG(22:5(7Z,10Z,13Z,16Z,19Z)/22:5(7Z,10Z,13Z,16Z,19Z)/O-18:0) (PMID 22342675); TG(22:5(7Z,10Z,13Z,16Z,19Z)/22:6(4Z,7Z,10Z,13Z,16Z,19Z)/22:5(7Z,10Z,13Z,16Z,19Z)) (PMID 22342675); TG(22:5(7Z,10Z,13Z,16Z,19Z)/22:6(4Z,7Z,10Z,13Z,16Z,19Z)/22:6(4Z,7Z,10Z,13Z,16Z,19Z)) (PMID 22342675); TG(22:5(7Z,10Z,13Z,16Z,19Z)/22:6(4Z,7Z,10Z,13Z,16Z,19Z)/O-18:0) (PMID 22342675); TG(22:5(7Z,10Z,13Z,16Z,19Z)/O-18:0/22:5(7Z,10Z,13Z,16Z,19Z)) (PMID 22342675); TG(22:5(7Z,10Z,13Z,16Z,19Z)/O-18:0/22:6(4Z,7Z,10Z,13Z,16Z,19Z)) (PMID 22342675); TG(22:6(4Z,7Z,10Z,13Z,16Z,19Z)/14:0/22:6(4Z,7Z,10Z,13Z,16Z,19Z)) (PMID 22342675); TG(22:6(4Z,7Z,10Z,13Z,16Z,19Z)/14:0/O-18:0) (PMID 22342675); TG(22:6(4Z,7Z,10Z,13Z,16Z,19Z)/15:0/22:6(4Z,7Z,10Z,13Z,16Z,19Z)) (PMID 22342675); TG(22:6(4Z,7Z,10Z,13Z,16Z,19Z)/15:0/O-18:0) (PMID 22342675); TG(22:6(4Z,7Z,10Z,13Z,16Z,19Z)/16:0/22:6(4Z,7Z,10Z,13Z,16Z,19Z)) (PMID 22342675); TG(22:6(4Z,7Z,10Z,13Z,16Z,19Z)/16:0/O-18:0) (PMID 22342675); TG(22:6(4Z,7Z,10Z,13Z,16Z,19Z)/18:0/O-18:0) (PMID 22342675); TG(22:6(4Z,7Z,10Z,13Z,16Z,19Z)/20:0/22:6(4Z,7Z,10Z,13Z,16Z,19Z)) (PMID 22342675); TG(22:6(4Z,7Z,10Z,13Z,16Z,19Z)/20:0/O-18:0) (PMID 22342675); TG(22:6(4Z,7Z,10Z,13Z,16Z,19Z)/22:0/22:6(4Z,7Z,10Z,13Z,16Z,19Z)) (PMID 22342675); TG(22:6(4Z,7Z,10Z,13Z,16Z,19Z)/22:0/O-18:0) (PMID 22342675); TG(22:6(4Z,7Z,10Z,13Z,16Z,19Z)/24:0/22:6(4Z,7Z,10Z,13Z,16Z,19Z)) (PMID 22342675); TG(22:6(4Z,7Z,10Z,13Z,16Z,19Z)/24:0/O-18:0) (PMID 22342675); TG(22:6(4Z,7Z,10Z,13Z,16Z,19Z)/14:1(9Z)/22:6(4Z,7Z,10Z,13Z,16Z,19Z)) (PMID 22342675); TG(22:6(4Z,7Z,10Z,13Z,16Z,19Z)/14:1(9Z)/O-18:0) (PMID 22342675); TG(22:6(4Z,7Z,10Z,13Z,16Z,19Z)/16:1(9Z)/O-18:0) (PMID 22342675); TG(22:6(4Z,7Z,10Z,13Z,16Z,19Z)/18:1(11Z)/22:6(4Z,7Z,10Z,13Z,16Z,19Z)) (PMID 22342675); TG(22:6(4Z,7Z,10Z,13Z,16Z,19Z)/18:1(11Z)/O-18:0) (PMID 22342675); TG(22:6(4Z,7Z,10Z,13Z,16Z,19Z)/18:1(9Z)/22:6(4Z,7Z,10Z,13Z,16Z,19Z)) (PMID 22342675); TG(22:6(4Z,7Z,10Z,13Z,16Z,19Z)/18:1(9Z)/O-18:0) (PMID 22342675); TG(22:6(4Z,7Z,10Z,13Z,16Z,19Z)/20:1(11Z)/22:6(4Z,7Z,10Z,13Z,16Z,19Z)) (PMID 22342675); TG(22:6(4Z,7Z,10Z,13Z,16Z,19Z)/20:1(11Z)/O-18:0) (PMID 22342675); TG(22:6(4Z,7Z,10Z,13Z,16Z,19Z)/20:3(5Z,8Z,11Z)/22:6(4Z,7Z,10Z,13Z,16Z,19Z)) (PMID 22342675); TG(22:6(4Z,7Z,10Z,13Z,16Z,19Z)/20:3(5Z,8Z,11Z)/O-18:0) (PMID 22342675); TG(22:6(4Z,7Z,10Z,13Z,16Z,19Z)/22:1(13Z)/22:6(4Z,7Z,10Z,13Z,16Z,19Z)) (PMID 22342675); TG(22:6(4Z,7Z,10Z,13Z,16Z,19Z)/22:1(13Z)/O-18:0) (PMID 22342675); TG(22:6(4Z,7Z,10Z,13Z,16Z,19Z)/24:1(15Z)/22:6(4Z,7Z,10Z,13Z,16Z,19Z)) (PMID 22342675); TG(22:6(4Z,7Z,10Z,13Z,16Z,19Z)/24:1(15Z)/O-18:0) (PMID 22342675); TG(22:6(4Z,7Z,10Z,13Z,16Z,19Z)/18:2(9Z,12Z)/O-18:0) (PMID 22342675); TG(22:6(4Z,7Z,10Z,13Z,16Z,19Z)/18:3(6Z,9Z,12Z)/22:6(4Z,7Z,10Z,13Z,16Z,19Z)) (PMID 22342675); TG(22:6(4Z,7Z,10Z,13Z,16Z,19Z)/18:3(6Z,9Z,12Z)/O-18:0) (PMID 22342675); TG(22:6(4Z,7Z,10Z,13Z,16Z,19Z)/20:2n6/22:6(4Z,7Z,10Z,13Z,16Z,19Z)) (PMID 22342675); TG(22:6(4Z,7Z,10Z,13Z,16Z,19Z)/20:2n6/O-18:0) (PMID 22342675); TG(22:6(4Z,7Z,10Z,13Z,16Z,19Z)/20:3n6/22:6(4Z,7Z,10Z,13Z,16Z,19Z)) (PMID 22342675); TG(22:6(4Z,7Z,10Z,13Z,16Z,19Z)/20:3n6/O-18:0) (PMID 22342675); TG(22:6(4Z,7Z,10Z,13Z,16Z,19Z)/20:4(5Z,8Z,11Z,14Z)/O-18:0) (PMID 22342675); TG(22:6(4Z,7Z,10Z,13Z,16Z,19Z)/22:2(13Z,16Z)/22:6(4Z,7Z,10Z,13Z,16Z,19Z)) (PMID 22342675); TG(22:6(4Z,7Z,10Z,13Z,16Z,19Z)/22:2(13Z,16Z)/O-18:0) (PMID 22342675); TG(22:6(4Z,7Z,10Z,13Z,16Z,19Z)/22:4(7Z,10Z,13Z,16Z)/22:6(4Z,7Z,10Z,13Z,16Z,19Z)) (PMID 22342675); TG(22:6(4Z,7Z,10Z,13Z,16Z,19Z)/22:4(7Z,10Z,13Z,16Z)/O-18:0) (PMID 22342675); TG(22:6(4Z,7Z,10Z,13Z,16Z,19Z)/22:5(4Z,7Z,10Z,13Z,16Z)/22:6(4Z,7Z,10Z,13Z,16Z,19Z)) (PMID 22342675); TG(22:6(4Z,7Z,10Z,13Z,16Z,19Z)/22:5(4Z,7Z,10Z,13Z,16Z)/O-18:0) (PMID 22342675); TG(22:6(4Z,7Z,10Z,13Z,16Z,19Z)/18:3(9Z,12Z,15Z)/O-18:0) (PMID 22342675); TG(22:6(4Z,7Z,10Z,13Z,16Z,19Z)/18:4(6Z,9Z,12Z,15Z)/22:6(4Z,7Z,10Z,13Z,16Z,19Z)) (PMID 22342675); TG(22:6(4Z,7Z,10Z,13Z,16Z,19Z)/18:4(6Z,9Z,12Z,15Z)/O-18:0) (PMID 22342675); TG(22:6(4Z,7Z,10Z,13Z,16Z,19Z)/20:4(8Z,11Z,14Z,17Z)/22:6(4Z,7Z,10Z,13Z,16Z,19Z)) (PMID 22342675); TG(22:6(4Z,7Z,10Z,13Z,16Z,19Z)/20:4(8Z,11Z,14Z,17Z)/O-18:0) (PMID 22342675); TG(22:6(4Z,7Z,10Z,13Z,16Z,19Z)/20:5(5Z,8Z,11Z,14Z,17Z)/O-18:0) (PMID 22342675); TG(22:6(4Z,7Z,10Z,13Z,16Z,19Z)/22:5(7Z,10Z,13Z,16Z,19Z)/O-18:0) (PMID 22342675); TG(22:6(4Z,7Z,10Z,13Z,16Z,19Z)/22:6(4Z,7Z,10Z,13Z,16Z,19Z)/O-18:0) (PMID 22342675); TG(22:6(4Z,7Z,10Z,13Z,16Z,19Z)/O-18:0/22:6(4Z,7Z,10Z,13Z,16Z,19Z)) (PMID 22342675)

Gene Ontology:
Function: lipid transporter activity; transporter activity; substrate-specific transporter activity
Process: lipid transport; transport; establishment of localization

References:
PMID 19159218, PMID 15815621, PMID 19608861, PMID 18691976, PMID 17924679, PMID 16959974, PMID 16335952, PMID 14760718, PMID 16548883, PMID 14732481, PMID 3763409, PMID 3652907, PMID 3759943, PMID 3464946, PMID 3030729, PMID 3461454, PMID 3513177, PMID 2115173, PMID 3001697, PMID 3860836, PMID 6373369, PMID 2567736, PMID 2883086, PMID 3676265, PMID 3841204, PMID 3621347, PMID 2450346, PMID 3426612, PMID 2445342, PMID 3903660, PMID 2994225, PMID 2932736, PMID 3841481, PMID 3024665, PMID 3659919, PMID 3773997, PMID 3095664, PMID 3087360, PMID 10679026, PMID 1979313, PMID 2563166, PMID 2216805, PMID 7883971, PMID 8889592, PMID 9259199, PMID 9490296, PMID 12551903

Protein: Apolipoprotein B-100 (gene APOB, UniProt P04114, HMDBP02081, locus 2p24-p23); also called Apo B-100, Apo B-48, Apolipoprotein B-48 (part 36 of 36)